Gut microbiome atlas model msp_0468: Fatty Acid Degradation
Organism: Firmicutes bacterium CAG:41 / [Clostridium] sp. 2789STDY5834935 & sp. 2789STDY5608853 (metagenomic species pangenome msp_0468)
11 reactions.
The model file names no subsystems; reactions are grouped by the subsystem or pathway that their identifiers have in BiGG, VMH, KEGG or MetaCyc, so a group may be only a fragment of its pathway.

reaction | equation | compartment | EC | gene rule | PMID
rxn00178: Acetyl-CoA:acetyl-CoA C-acetyltransferase | CoA + Acetoacetyl-CoA => 2 Acetyl-CoA | cytosol | 2.3.1.16, 2.3.1.9 | - | -
rxn00946: Palmitoyl-CoA:oxygen 2-oxidoreductase | FADH2 + (2E)-Hexadecenoyl-CoA => FAD + Palmitoyl-CoA | cytosol | 1.3.3.6, 1.3.99.3, 1.3.99.13, 1.3.99.- | - | -
rxn02167: (S)-3-Hydroxybutanoyl-CoA hydro-lyase | (S)-3-Hydroxybutyryl-CoA <=> H2O + Crotonyl-CoA | cytosol | 4.2.1.17 | - | -
rxn00872: Butanoyl-CoA:oxygen 2-oxidoreductase | Crotonyl-CoA + FADH2 => FAD + Butyryl-CoA | cytosol | 1.3.3.6, 1.3.99.2, 1.3.99.3, 1.3.99.- | - | -
rxn02679: Octanoyl-CoA:oxygen 2-oxidoreductase | FADH2 + (2E)-Octenoyl-CoA => FAD + Octanoyl-CoA | cytosol | 1.3.3.6, 1.3.99.3, 1.3.99.13, 1.3.99.- | - | -
rxn02720: Lauroyl-CoA:(acceptor) 2,3-oxidoreductase | FADH2 + (2E)-Dodecenoyl-CoA => FAD + Lauroyl-CoA | cytosol | 1.3.3.6, 1.3.99.3, 1.3.99.13, 1.3.99.- | - | -
rxn02803: Tetradecanoyl-CoA:(acceptor) 2,3-oxidoreductase | FADH2 + (2E)-Tetradecenoyl-CoA => FAD + Myristoyl-CoA | cytosol | 1.3.3.6, 1.3.99.3, 1.3.99.13, 1.3.99.- | - | -
rxn03251: Hexanoyl-CoA:(acceptor) 2,3-oxidoreductase | FADH2 + (2E)-Hexenoyl-CoA => FAD + Hexanoyl-CoA | cytosol | 1.3.3.6, 1.3.99.2, 1.3.99.3, 1.3.99.13, 1.3.99.- | - | -
rxn03253: Decanoyl-CoA:(acceptor) 2,3-oxidoreductase | FADH2 + (2E)-Decenoyl-CoA => FAD + Decanoyl-CoA | cytosol | 1.3.3.6, 1.3.99.3, 1.3.99.13, 1.3.99.- | - | -
rxn05871: primary_alcohol:NAD+ oxidoreductase | NADH + H+ + RCHO => NAD + 1-Alcohol | cytosol | 1.1.1.1, 1.1.1.71 | - | -
rxn06071: Rubredoxin:NAD+ oxidoreductase | NAD + Reduced rubredoxin <=> NADH + H+ + Oxidized rubredoxin | cytosol | 1.18.1.1, 1.18.1.4 | - | -